Pathway: Microbial metabolism in diverse environments - Arthrobacter sp. Rue61a (part 1 of 2)
KEGG pathway arr01120
Organism: Arthrobacter sp. Rue61a (Prokaryotes > Bacteria > Actinomycetota > Arthrobacter)
Genes are placed on KEGG's reference pathway by orthology. The organism may not use every step.
Class: Pathway map

Pentose phosphate pathway (Pentose phosphate cycle) (module M00004, complete in this genome)
Step 1: beta-D-Glucose 6-phosphate <=> D-Glucono-1,5-lactone 6-phosphate. beta-D-Glucose 6-phosphate + NADP+ <=> D-Glucono-1,5-lactone 6-phosphate + NADPH + H+ (R02736, EC 1.1.1.363, 1.1.1.49). Catalysed by glucose-6-phosphate 1-dehydrogenase: zwf1 (ARUE_c22500), zwf2 (ARUE_c26140). Alternatively: beta-D-Glucose 6-phosphate + NAD+ <=> D-Glucono-1,5-lactone 6-phosphate + NADH + H+ (R10907, EC 1.1.1.363). Catalysed by glucose-6-phosphate 1-dehydrogenase: zwf1, zwf2.
Step 2: D-Glucono-1,5-lactone 6-phosphate <=> 6-Phospho-D-gluconate. D-Glucono-1,5-lactone 6-phosphate + H2O <=> 6-Phospho-D-gluconate (R02035, EC 3.1.1.31). Catalysed by 6-phosphogluconolactonase: pgl (ARUE_c22480).
Step 3: 6-Phospho-D-gluconate <=> D-Ribulose 5-phosphate. 6-Phospho-D-gluconate + NADP+ <=> D-Ribulose 5-phosphate + CO2 + NADPH + H+ (R01528, EC 1.1.1.44). Catalysed by 6-phosphogluconate dehydrogenase: ARUE_c00030, yqjI (ARUE_c25740). Alternatively: 6-Phospho-D-gluconate + NAD+ <=> D-Ribulose 5-phosphate + CO2 + NADH + H+ (R10221, EC 1.1.1.343). Catalysed by 6-phosphogluconate dehydrogenase: ARUE_c00030, yqjI.
Step 4: D-Ribulose 5-phosphate <=> D-Xylulose 5-phosphate (R01529, EC 5.1.3.1). Catalysed by ribulose-phosphate 3-epimerase: rpe (ARUE_c17260).
Step 5: From the product of step 3: D-Ribulose 5-phosphate <=> D-Ribose 5-phosphate. D-Ribose 5-phosphate <=> D-Ribulose 5-phosphate (R01056, EC 5.3.1.6). Catalysed by ribose 5-phosphate isomerase B: rpiB1 (ARUE_c10560), ARUE_c18630, rpiB2 (ARUE_c25430), rpiB3 (ARUE_c42640).
Step 6: D-Ribose 5-phosphate + D-Xylulose 5-phosphate <=> Sedoheptulose 7-phosphate + D-Glyceraldehyde 3-phosphate. Sedoheptulose 7-phosphate + D-Glyceraldehyde 3-phosphate <=> D-Ribose 5-phosphate + D-Xylulose 5-phosphate (R01641, EC 2.2.1.1). Catalysed by transketolase: ARUE_c08130, ARUE_c08140, tkt (ARUE_c22530), ARUE_c37120, ARUE_c37130.
Step 7: Sedoheptulose 7-phosphate + D-Glyceraldehyde 3-phosphate <=> D-Erythrose 4-phosphate + D-Fructose 6-phosphate (R08575, EC 2.2.1.2). Catalysed by transaldolase: tal (ARUE_c22520).
Step 8: D-Erythrose 4-phosphate + D-Xylulose 5-phosphate <=> D-Fructose 6-phosphate + D-Glyceraldehyde 3-phosphate. D-Fructose 6-phosphate + D-Glyceraldehyde 3-phosphate <=> D-Erythrose 4-phosphate + D-Xylulose 5-phosphate (R01067, EC 2.2.1.1). Catalysed by transketolase: ARUE_c08130, ARUE_c08140, tkt, ARUE_c37120, ARUE_c37130.
Step 9: D-Fructose 6-phosphate <=> alpha-D-Glucose 6-phosphate. alpha-D-Glucose 6-phosphate <=> D-Fructose 6-phosphate (R13199, EC 5.3.1.9). Catalysed by glucose-6-phosphate isomerase: pgi (ARUE_c22510).
Step 10: alpha-D-Glucose 6-phosphate <=> beta-D-Glucose 6-phosphate (R02739, EC 5.3.1.9). Catalysed by glucose-6-phosphate isomerase: pgi.

Methylcitrate cycle (module M00982, complete in this genome)
Step 1: Oxaloacetate + Propanoyl-CoA <=> 2-Methylcitrate. 2-Methylcitrate + CoA <=> Propanoyl-CoA + Oxaloacetate + H2O (R00931, EC 2.3.3.5). Catalysed by 2-methylcitrate synthase: gltA1 (ARUE_c15700).
Step 2: 2-Methylcitrate <=> 2-Methyl-trans-aconitate. Reaction R11263. No gene is listed for this step.
Step 3: 2-Methyl-trans-aconitate <=> (Z)-But-2-ene-1,2,3-tricarboxylate. Reaction R11264. No gene is listed for this step.
Alternative to steps 2-3: 2-Methylcitrate <=> (Z)-But-2-ene-1,2,3-tricarboxylate. 2-Methylcitrate <=> (Z)-But-2-ene-1,2,3-tricarboxylate + H2O (R04424, EC 4.2.1.79). Catalysed by 2-methylcitrate dehydratase: prpD (ARUE_c15720).
Step 4: (Z)-But-2-ene-1,2,3-tricarboxylate <=> (2S,3R)-3-Hydroxybutane-1,2,3-tricarboxylate. (2S,3R)-3-Hydroxybutane-1,2,3-tricarboxylate <=> (Z)-But-2-ene-1,2,3-tricarboxylate + H2O (R04425, EC 4.2.1.99). Catalysed by aconitate hydratase A / 2-methylisocitrate dehydratase: acnA (ARUE_c16940).
Step 5: (2S,3R)-3-Hydroxybutane-1,2,3-tricarboxylate <=> Succinate. (2S,3R)-3-Hydroxybutane-1,2,3-tricarboxylate <=> Pyruvate + Succinate (R00409, EC 4.1.3.30). Catalysed by isocitrate/methylisocitrate lyase: ARUE_c06840; methylisocitrate lyase: prpB (ARUE_c15710).
Step 6: Succinate <=> Fumarate. Quinone + Succinate <=> Hydroquinone + Fumarate (R02164, EC 1.3.5.1). Catalysed by succinate dehydrogenase flavoprotein subunit: ARUE_c05370, sdhA (ARUE_c11810); succinate dehydrogenase iron-sulfur subunit: sdhB (ARUE_c11800); succinate dehydrogenase cytochrome b subunit: sdhC (ARUE_c11830); succinate dehydrogenase membrane anchor subunit: sdhD (ARUE_c11820).
Step 7: Fumarate <=> (S)-Malate. (S)-Malate <=> Fumarate + H2O (R01082, EC 4.2.1.2). Catalysed by fumarate hydratase, class II: fumC (ARUE_c12360).
Step 8: (S)-Malate <=> Oxaloacetate. (S)-Malate + NAD+ <=> Oxaloacetate + NADH + H+ (R00342, EC 1.1.1.37). Catalysed by malate dehydrogenase: mdh (ARUE_c05390). Alternatively: (S)-Malate + Quinone <=> Oxaloacetate + Hydroquinone (R00361, EC 1.1.5.4). Catalysed by malate dehydrogenase (quinone): mqo (ARUE_c26750).

Formaldehyde assimilation, ribulose monophosphate pathway (module M00345, complete in this genome)
Step 1: D-Ribulose 5-phosphate + Formaldehyde <=> D-arabino-Hex-3-ulose 6-phosphate (R05338, EC 4.1.2.43). Catalysed by 3-hexulose-6-phosphate synthase: rmpA (ARUE_c04640).
Step 2: D-arabino-Hex-3-ulose 6-phosphate <=> D-Fructose 6-phosphate (R05339, EC 5.3.1.27). Catalysed by 6-phospho-3-hexuloisomerase: rmpB (ARUE_c04630).
Step 3: D-Fructose 6-phosphate <=> D-Fructose 1,6-bisphosphate. ATP + D-Fructose 6-phosphate <=> ADP + D-Fructose 1,6-bisphosphate (R00756, EC 2.7.1.11). Catalysed by ATP-dependent phosphofructokinase / diphosphate-dependent phosphofructokinase: pfp (ARUE_c31240).
Step 4: D-Fructose 1,6-bisphosphate <=> D-Glyceraldehyde 3-phosphate. D-Fructose 1,6-bisphosphate <=> Glycerone phosphate + D-Glyceraldehyde 3-phosphate (R01068, EC 4.1.2.13). Catalysed by fructose-bisphosphate aldolase, class II: fba (ARUE_232p01280), fba1 (ARUE_c05240), fba2 (ARUE_c13840).

Assimilatory nitrate reduction, nitrate => ammonia (module M00531, complete in this genome)
Step 1: Nitrate <=> Nitrite. Nitrite + Acceptor + H2O <=> Nitrate + Reduced acceptor (R00798, EC 1.7.99.-). Catalysed by assimilatory nitrate reductase electron transfer subunit: nasD1 (ARUE_c13220); assimilatory nitrate reductase catalytic subunit: nasC (ARUE_c13230).
Step 2: Nitrite <=> Ammonia. Ammonia + 3 NAD+ + 2 H2O <=> Nitrite + 3 NADH + 3 H+ (R00787, EC 1.7.1.15, 1.7.1.4). Catalysed by nitrite reductase (NADH) large subunit: nirB (ARUE_c13130); nitrite reductase (NADH) small subunit: nirD (ARUE_c13140); nitrite reductase [NAD(P)H] small subunit: ARUE_c34020; nitrite reductase [NAD(P)H] large subunit: nasD2 (ARUE_c34030). Alternatively: Ammonia + 3 NADP+ + 2 H2O <=> Nitrite + 3 NADPH + 3 H+ (R00789, EC 1.7.1.4). Catalysed by nitrite reductase [NAD(P)H] small subunit: ARUE_c34020; nitrite reductase [NAD(P)H] large subunit: nasD2.

Phosphate acetyltransferase-acetate kinase pathway, acetyl-CoA => acetate (module M00579, complete in this genome)
Step 1: Acetyl-CoA <=> Acetyl phosphate. Acetyl-CoA + Orthophosphate <=> CoA + Acetyl phosphate (R00230, EC 2.3.1.8). Catalysed by phosphate acetyltransferase: pta (ARUE_c19560).
Step 2: Acetyl phosphate <=> Acetate. ATP + Acetate <=> ADP + Acetyl phosphate (R00315, EC 2.7.2.1). Catalysed by acetate kinase: ackA (ARUE_c19610).

Reductive pentose phosphate cycle (Calvin cycle) (module M00165, partly present)
Step 1: CO2 + D-Ribulose 1,5-bisphosphate <=> 3-Phospho-D-glycerate. Reaction R00024. No gene is listed for this step.
Step 2: 3-Phospho-D-glycerate <=> 3-Phospho-D-glyceroyl phosphate. ATP + 3-Phospho-D-glycerate <=> ADP + 3-Phospho-D-glyceroyl phosphate (R01512, EC 2.7.2.3). Catalysed by phosphoglycerate kinase: pgk (ARUE_c22460).
Step 3: 3-Phospho-D-glyceroyl phosphate <=> D-Glyceraldehyde 3-phosphate. D-Glyceraldehyde 3-phosphate + Orthophosphate + NAD+ <=> 3-Phospho-D-glyceroyl phosphate + NADH + H+ (R01061, EC 1.2.1.12). Catalysed by glyceraldehyde 3-phosphate dehydrogenase (phosphorylating): gap1 (ARUE_c22450), gap2 (ARUE_c25660).
Step 4: D-Glyceraldehyde 3-phosphate <=> Glycerone phosphate (R01015, EC 5.3.1.1). Catalysed by triosephosphate isomerase (TIM): tpiA3 (ARUE_c22470).
Step 5: D-Glyceraldehyde 3-phosphate + Glycerone phosphate <=> D-Fructose 1,6-bisphosphate. Reaction R01068 (fba, fba1, fba2), as in step 4 of module M00345.
Step 6: D-Fructose 1,6-bisphosphate <=> D-Fructose 6-phosphate. D-Fructose 1,6-bisphosphate + H2O <=> D-Fructose 6-phosphate + Orthophosphate (R00762, EC 3.1.3.11). Catalysed by fructose-1,6-bisphosphatase II: ywjI (ARUE_c12390).
Step 7: D-Fructose 6-phosphate + D-Glyceraldehyde 3-phosphate <=> D-Erythrose 4-phosphate + D-Xylulose 5-phosphate. Reaction R01067 (ARUE_c08130, ARUE_c08140, tkt, ARUE_c37120, ARUE_c37130), as in step 8 of module M00004.
Step 8: D-Erythrose 4-phosphate + Glycerone phosphate <=> Sedoheptulose 1,7-bisphosphate. Sedoheptulose 1,7-bisphosphate <=> Glycerone phosphate + D-Erythrose 4-phosphate (R01829, EC 4.1.2.13). Catalysed by fructose-bisphosphate aldolase, class II: fba, fba1, fba2.
Step 9: From the product of step 7: D-Erythrose 4-phosphate + D-Fructose 6-phosphate <=> Sedoheptulose 7-phosphate + D-Glyceraldehyde 3-phosphate. Reaction R08575 (tal), as in step 7 of module M00004.
Step 10: From the product of step 8: Sedoheptulose 1,7-bisphosphate <=> Sedoheptulose 7-phosphate. Reaction R01845. No gene is listed for this step.
Step 11: Sedoheptulose 7-phosphate + D-Glyceraldehyde 3-phosphate <=> D-Ribose 5-phosphate + D-Xylulose 5-phosphate. Reaction R01641 (ARUE_c08130, ARUE_c08140, tkt, ARUE_c37120, ARUE_c37130), as in step 6 of module M00004.
Step 12: D-Ribose 5-phosphate <=> D-Ribulose 5-phosphate. Reaction R01056 (rpiB1, ARUE_c18630, rpiB2, rpiB3), as in step 5 of module M00004.
Step 13: From the product of step 11: D-Xylulose 5-phosphate <=> D-Ribulose 5-phosphate. Reaction R01529 (rpe), as in step 4 of module M00004.
Step 14: D-Ribulose 5-phosphate <=> D-Ribulose 1,5-bisphosphate. Reaction R01523. No gene is listed for this step.

Reductive citrate cycle (Arnon-Buchanan cycle) (module M00173, partly present)
Step 1: Acetyl-CoA <=> Pyruvate. Reaction R01196 or R10866. No gene is listed for this step.
Step 2: Pyruvate <=> Phosphoenolpyruvate. ATP + Pyruvate + H2O <=> AMP + Phosphoenolpyruvate + Orthophosphate (R00199, EC 2.7.9.2). Catalysed by pyruvate, water dikinase: ppsA (ARUE_c20260).
Step 3: Phosphoenolpyruvate <=> Oxaloacetate. Orthophosphate + Oxaloacetate <=> H2O + Phosphoenolpyruvate + CO2 (R00345, EC 4.1.1.31). Catalysed by phosphoenolpyruvate carboxylase: ppc (ARUE_c07170).
Alternative to steps 2-3: Pyruvate <=> Oxaloacetate. ATP + Pyruvate + HCO3- <=> ADP + Orthophosphate + Oxaloacetate (R00344, EC 6.4.1.1). Catalysed by pyruvate carboxylase: ARUE_c15960.
Step 4: Oxaloacetate <=> (S)-Malate. Reaction R00342 (mdh), as in step 8 of module M00982.
Step 5: (S)-Malate <=> Fumarate. Reaction R01082 (fumC), as in step 7 of module M00982.
Step 6: Fumarate <=> Succinate. Reaction R02164 (ARUE_c05370, sdhA, sdhB, sdhC, sdhD), as in step 6 of module M00982.
Step 7: Succinate <=> Succinyl-CoA. ATP + Succinate + CoA <=> ADP + Orthophosphate + Succinyl-CoA (R00405, EC 6.2.1.5). Catalysed by succinyl-CoA synthetase alpha subunit: sucD (ARUE_c09990); succinyl-CoA synthetase beta subunit: sucC (ARUE_c09980).
Step 8: Succinyl-CoA <=> 2-Oxoglutarate. Reaction R01197. No gene is listed for this step.
Step 9: 2-Oxoglutarate <=> Isocitrate. Isocitrate + NADP+ <=> 2-Oxoglutarate + CO2 + NADPH + H+ (R00267, EC 1.1.1.42). Catalysed by isocitrate dehydrogenase: icd (ARUE_c11370).
Step 10: Isocitrate <=> cis-Aconitate. Isocitrate <=> cis-Aconitate + H2O (R01900, EC 4.2.1.3). Catalysed by aconitate hydratase: acnA.
Step 11: cis-Aconitate <=> Citrate. Citrate <=> cis-Aconitate + H2O (R01325, EC 4.2.1.3). Catalysed by aconitate hydratase: acnA.
Step 12: Citrate <=> (3S)-Citryl-CoA. Reaction R01322. No gene is listed for this step.
Step 13: (3S)-Citryl-CoA <=> Oxaloacetate + Acetyl-CoA. Reaction R00354. No gene is listed for this step.

Formaldehyde assimilation, serine pathway (module M00346, partly present)
Step 1: Glycine <=> L-Serine. 5,10-Methylenetetrahydrofolate + Glycine + H2O <=> Tetrahydrofolate + L-Serine (R00945, EC 2.1.2.1). Catalysed by glycine hydroxymethyltransferase: glyA1 (ARUE_c11630), glyA2 (ARUE_c39610), glyA3 (ARUE_c41440).
Step 2: L-Serine <=> Hydroxypyruvate. L-Serine + Glyoxylate <=> Hydroxypyruvate + Glycine (R00588, EC 2.6.1.45). Catalysed by alanine-glyoxylate transaminase / serine-glyoxylate transaminase / serine-pyruvate transaminase: ARUE_c36440.
Step 3: Hydroxypyruvate <=> D-Glycerate. D-Glycerate + NAD+ <=> Hydroxypyruvate + NADH + H+ (R01388, EC 1.1.1.26). Catalysed by glyoxylate reductase: gyaR (ARUE_c20790), ARUE_c42790.
Step 4: D-Glycerate <=> 2-Phospho-D-glycerate. D-Glycerate + ATP <=> 2-Phospho-D-glycerate + ADP (R08572, EC 2.7.1.165). Catalysed by glycerate 2-kinase: garK (ARUE_c00670), glxK (ARUE_c36350), ARUE_c42800.
Step 5: 2-Phospho-D-glycerate <=> Phosphoenolpyruvate. 2-Phospho-D-glycerate <=> Phosphoenolpyruvate + H2O (R00658, EC 4.2.1.11). Catalysed by enolase 1/2/3: eno (ARUE_c11990).
Step 6: Phosphoenolpyruvate <=> Oxaloacetate. Reaction R00345 (ppc), as in step 3 of module M00173.
Step 7: Oxaloacetate <=> (S)-Malate. Reaction R00342 (mdh), as in step 8 of module M00982.
Step 8: (S)-Malate <=> L-Malyl-CoA. Reaction R01256. No gene is listed for this step.
Step 9: L-Malyl-CoA <=> Glyoxylate. Reaction R00473. No gene is listed for this step.
Step 10: Glyoxylate <=> Glycine. Reaction R00588 (ARUE_c36440), as in step 2 of module M00346.

Phenylacetate degradation, phenylaxetate => acetyl-CoA/succinyl-CoA (module M00878, partly present)
Step 1: Phenylacetic acid <=> Phenylacetyl-CoA. ATP + Phenylacetic acid + CoA <=> AMP + Diphosphate + Phenylacetyl-CoA (R02539, EC 6.2.1.30). Catalysed by phenylacetate-CoA ligase: paaK (ARUE_c33810).
Step 2: Phenylacetyl-CoA <=> 2-(1,2-Epoxy-1,2-dihydrophenyl)acetyl-CoA. Phenylacetyl-CoA + Oxygen + NADPH + H+ <=> 2-(1,2-Epoxy-1,2-dihydrophenyl)acetyl-CoA + H2O + NADP+ (R09838, EC 1.14.13.149). Catalysed by ring-1,2-phenylacetyl-CoA epoxidase subunit PaaA: paaA (ARUE_c33640); ring-1,2-phenylacetyl-CoA epoxidase subunit PaaB: paaB (ARUE_c33630); ring-1,2-phenylacetyl-CoA epoxidase subunit PaaC: paaC (ARUE_c33620); ring-1,2-phenylacetyl-CoA epoxidase subunit PaaD: paaD (ARUE_c33610); ring-1,2-phenylacetyl-CoA epoxidase subunit PaaE: paaE (ARUE_c33600).
Step 3: 2-(1,2-Epoxy-1,2-dihydrophenyl)acetyl-CoA <=> 2-Oxepin-2(3H)-ylideneacetyl-CoA. Reaction R09837. No gene is listed for this step.
Step 4: 2-Oxepin-2(3H)-ylideneacetyl-CoA <=> 3-Oxo-5,6-dehydrosuberyl-CoA semialdehyde. 2-Oxepin-2(3H)-ylideneacetyl-CoA + H2O <=> 3-Oxo-5,6-dehydrosuberyl-CoA semialdehyde (R09836, EC 3.3.2.12). Catalysed by oxepin-CoA hydrolase / 3-oxo-5,6-dehydrosuberyl-CoA semialdehyde dehydrogenase: maoC (ARUE_c33830).
Step 5: 3-Oxo-5,6-dehydrosuberyl-CoA semialdehyde <=> 3-Oxo-5,6-dehydrosuberyl-CoA. 3-Oxo-5,6-dehydrosuberyl-CoA semialdehyde + NADP+ + H2O <=> 3-Oxo-5,6-dehydrosuberyl-CoA + NADPH + H+ (R09820, EC 1.2.1.91). Catalysed by oxepin-CoA hydrolase / 3-oxo-5,6-dehydrosuberyl-CoA semialdehyde dehydrogenase: maoC.
Step 6: 3-Oxo-5,6-dehydrosuberyl-CoA <=> 5-Carboxy-2-pentenoyl-CoA. Reaction R09839. No gene is listed for this step.
Step 7: 5-Carboxy-2-pentenoyl-CoA <=> (3S)-3-Hydroxyadipyl-CoA. 5-Carboxy-2-pentenoyl-CoA + H2O <=> (3S)-3-Hydroxyadipyl-CoA (R06942, EC 4.2.1.17). Catalysed by enoyl-CoA hydratase: echA (ARUE_c04720).
Step 8: (3S)-3-Hydroxyadipyl-CoA <=> 3-Oxoadipyl-CoA. (3S)-3-Hydroxyadipyl-CoA + NAD+ <=> 3-Oxoadipyl-CoA + NADH + H+ (R06941, EC 1.1.1.157). Catalysed by 3-hydroxybutyryl-CoA dehydrogenase: ARUE_c10570, hbd (ARUE_c33960).
Step 9: 3-Oxoadipyl-CoA <=> Succinyl-CoA. Succinyl-CoA + Acetyl-CoA <=> CoA + 3-Oxoadipyl-CoA (R00829, EC 2.3.1.16). Catalysed by acetyl-CoA acyltransferase: ARUE_c17010.

Lysine degradation, bacteria, L-lysine => glutarate => succinate/acetyl-CoA (module M00957, partly present)
Step 1: L-Lysine <=> 5-Aminopentanamide. L-Lysine + Oxygen <=> 5-Aminopentanamide + CO2 + H2O (R00449, EC 1.13.12.2). Catalysed by lysine 2-monooxygenase: iaaM (ARUE_c11570).
Step 2: 5-Aminopentanamide <=> 5-Aminopentanoate. Reaction R02273. No gene is listed for this step.
Step 3: 5-Aminopentanoate <=> 5-Oxopentanoate. 5-Aminopentanoate + 2-Oxoglutarate <=> 5-Oxopentanoate + L-Glutamate (R02274, EC 2.6.1.48). Catalysed by 4-aminobutyrate aminotransferase / (S)-3-amino-2-methylpropionate transaminase / 5-aminovalerate transaminase: gabT (ARUE_c32180).
Step 4: 5-Oxopentanoate <=> Glutarate. 5-Oxopentanoate + NAD+ + H2O <=> Glutarate + NADH + H+ (R02401, EC 1.2.1.20). Catalysed by succinate-semialdehyde dehydrogenase / glutarate-semialdehyde dehydrogenase: gabD1 (ARUE_c06180), gabD2 (ARUE_c08110), gabD3 (ARUE_c12680), ARUE_c18110, gabD4 (ARUE_c21110).
Step 5: Glutarate + 2-Oxoglutarate <=> (S)-2-Hydroxyglutarate + Succinate. Reaction R12216. No gene is listed for this step.
Step 6: (S)-2-Hydroxyglutarate <=> 2-Oxoglutarate. (S)-2-Hydroxyglutarate + Quinone <=> 2-Oxoglutarate + Hydroquinone (R12217, EC 1.1.5.13). Catalysed by (S)-2-hydroxyglutarate dehydrogenase: ARUE_c09200.
Step 7: From the product of step 4: Glutarate <=> Glutaryl-CoA. Reaction R13035. No gene is listed for this step.
Step 8: Glutaryl-CoA <=> Crotonoyl-CoA. Glutaryl-CoA + Electron-transferring flavoprotein <=> Crotonoyl-CoA + Reduced electron-transferring flavoprotein + CO2 (R02488, EC 1.3.8.6). Catalysed by glutaryl-CoA dehydrogenase: gcdH (ARUE_c31770).
Step 9: Crotonoyl-CoA <=> (S)-3-Hydroxybutanoyl-CoA. (S)-3-Hydroxybutanoyl-CoA <=> Crotonoyl-CoA + H2O (R03026, EC 4.2.1.17). Catalysed by enoyl-CoA hydratase: echA.
Step 10: (S)-3-Hydroxybutanoyl-CoA <=> Acetoacetyl-CoA. Reaction R01975. No gene is listed for this step.
Step 11: Acetoacetyl-CoA <=> Acetyl-CoA. 2 Acetyl-CoA <=> CoA + Acetoacetyl-CoA (R00238, EC 2.3.1.16, 2.3.1.9). Catalysed by acetyl-CoA C-acetyltransferase: ARUE_c04390, fadA (ARUE_c12140), ARUE_c22670, fadI (ARUE_c22960), ARUE_c31070; acetyl-CoA acyltransferase: ARUE_c17010.

Lysine degradation, bacteria, L-lysine => succinate (module M00956, partly present)
Step 1: L-Lysine <=> Cadaverine. L-Lysine <=> Cadaverine + CO2 (R00462, EC 4.1.1.18). Catalysed by lysine decarboxylase: rhbB (ARUE_c02640).
Step 2: Cadaverine <=> 5-Aminopentanal. Reaction R12214. No gene is listed for this step.
Step 3: 5-Aminopentanal <=> 5-Aminopentanoate. 5-Aminopentanal + NAD+ + H2O <=> 5-Aminopentanoate + NADH + H+ (R12215, EC 1.2.1.19). Catalysed by aminobutyraldehyde dehydrogenase: ARUE_c41510.
Step 4: 5-Aminopentanoate <=> 5-Oxopentanoate. Reaction R02274 (gabT), as in step 3 of module M00957.
Step 5: 5-Oxopentanoate <=> Glutarate. Reaction R02401 (gabD1, gabD2, gabD3, ARUE_c18110, gabD4), as in step 4 of module M00957.
Step 6: Glutarate + 2-Oxoglutarate <=> (S)-2-Hydroxyglutarate + Succinate. Reaction R12216. No gene is listed for this step.
Step 7: (S)-2-Hydroxyglutarate <=> 2-Oxoglutarate. Reaction R12217 (ARUE_c09200), as in step 6 of module M00957.

Semi-phosphorylative Entner-Doudoroff pathway, gluconate => glycerate-3P (module M00308, partly present)
Step 1: D-Gluconic acid <=> 2-Dehydro-3-deoxy-D-gluconate. Reaction R01538. No gene is listed for this step.
Step 2: 2-Dehydro-3-deoxy-D-gluconate <=> 2-Dehydro-3-deoxy-6-phospho-D-gluconate. ATP + 2-Dehydro-3-deoxy-D-gluconate <=> ADP + 2-Dehydro-3-deoxy-6-phospho-D-gluconate (R01541, EC 2.7.1.45). Catalysed by 2-dehydro-3-deoxygluconokinase: kdgK (ARUE_c42060).
Step 3: 2-Dehydro-3-deoxy-6-phospho-D-gluconate <=> D-Glyceraldehyde 3-phosphate + Pyruvate (R05605, EC 4.1.2.14). Catalysed by 2-dehydro-3-deoxyphosphogluconate aldolase / (4S)-4-hydroxy-2-oxoglutarate aldolase: ARUE_c19750, ARUE_c42030.
Step 4: D-Glyceraldehyde 3-phosphate <=> 3-Phospho-D-glyceroyl phosphate. Reaction R01061 (gap1, gap2), as in step 3 of module M00165.
Step 5: 3-Phospho-D-glyceroyl phosphate <=> 3-Phospho-D-glycerate. Reaction R01512 (pgk), as in step 2 of module M00165.

Assimilatory sulfate reduction, sulfate => H2S (module M00176, partly present)
Step 1: Sulfate <=> Adenylyl sulfate. ATP + Sulfate <=> Diphosphate + Adenylyl sulfate (R00529, EC 2.7.7.4). Catalysed by sulfate adenylyltransferase subunit 1: cysNC (ARUE_c32380); sulfate adenylyltransferase subunit 2: mmcV (ARUE_c32390).
Step 2: Adenylyl sulfate <=> 3'-Phosphoadenylyl sulfate. Reaction R00509. No gene is listed for this step.
Step 3: 3'-Phosphoadenylyl sulfate <=> Sulfite. Thioredoxin + 3'-Phosphoadenylyl sulfate <=> Thioredoxin disulfide + Sulfite + Adenosine 3',5'-bisphosphate (R02021, EC 1.8.4.8). Catalysed by phosphoadenosine phosphosulfate reductase: cysH (ARUE_c32400).
Step 4: Sulfite <=> Hydrogen sulfide. Hydrogen sulfide + 6 Oxidized ferredoxin + 3 H2O <=> Sulfite + 6 Reduced ferredoxin + 6 H+ (R00859, EC 1.8.7.1). Catalysed by sulfite reductase (ferredoxin): sir2 (ARUE_c32410).

Further reactions
Acetyl-CoA <=> Malonyl-CoA. ATP + Acetyl-CoA + HCO3- <=> ADP + Orthophosphate + Malonyl-CoA (R00742, EC 6.4.1.2). Catalysed by acetyl-CoA/propionyl-CoA/long-chain acyl-CoA carboxylase, biotin carboxylase, biotin carboxyl carrier protein: bccA1 (ARUE_c00510), bccA2 (ARUE_c13260).
3-Hydroxypropionyl-CoA <=> Propenoyl-CoA. 3-Hydroxypropionyl-CoA <=> Propenoyl-CoA + H2O (R03045, EC 4.2.1.17). Catalysed by enoyl-CoA hydratase: echA.
Propanoyl-CoA <=> (S)-Methylmalonyl-CoA. ATP + Propanoyl-CoA + HCO3- <=> ADP + Orthophosphate + (S)-Methylmalonyl-CoA (R01859, EC 6.4.1.3). Catalysed by propionyl-CoA carboxylase beta subunit: pccB (ARUE_c13340); acetyl-CoA/propionyl-CoA/long-chain acyl-CoA carboxylase, biotin carboxylase, biotin carboxyl carrier protein: bccA1, bccA2.
Catechol <=> 2-Hydroxymuconate semialdehyde. Catechol + Oxygen <=> 2-Hydroxymuconate semialdehyde (R00816, EC 1.13.11.2). Catalysed by catechol 2,3-dioxygenase: ARUE_c17860; catechol 2,3-dioxygenase: ARUE_c26090.
4-Methylcatechol <=> 2-Hydroxy-5-methyl-cis,cis-muconic semialdehyde. 4-Methylcatechol + Oxygen <=> 2-Hydroxy-5-methyl-cis,cis-muconic semialdehyde (R05295, EC 1.13.11.2). Catalysed by catechol 2,3-dioxygenase: ARUE_c17860; catechol 2,3-dioxygenase: ARUE_c26090.
Oxaloacetate + Acetyl-CoA <=> Citrate. Citrate + CoA <=> Acetyl-CoA + H2O + Oxaloacetate (R00351, EC 2.3.3.1, 2.3.3.5). Catalysed by citrate synthase: gltA2 (ARUE_c29480); 2-methylcitrate synthase: gltA1.
Isocitrate <=> Oxalosuccinate. Isocitrate + NADP+ <=> Oxalosuccinate + NADPH + H+ (R01899, EC 1.1.1.42). Catalysed by isocitrate dehydrogenase: icd.
Oxalosuccinate <=> 2-Oxoglutarate. Oxalosuccinate <=> 2-Oxoglutarate + CO2 (R00268, EC 1.1.1.42). Catalysed by isocitrate dehydrogenase: icd.
2-Oxoglutarate <=> L-Glutamate. L-Glutamate + NADP+ + H2O <=> 2-Oxoglutarate + Ammonia + NADPH + H+ (R00248, EC 1.4.1.13, 1.4.1.4). Catalysed by glutamate dehydrogenase (NADP+): gdh (ARUE_c34610); glutamate synthase (NADPH) large chain: ARUE_c17450; glutamate synthase (NADPH) small chain: ARUE_c17460.
trans-Cinnamate <=> cis-3-(3-Carboxyethenyl)-3,5-cyclohexadiene-1,2-diol. trans-Cinnamate + Oxygen + NADH + H+ <=> cis-3-(3-Carboxyethenyl)-3,5-cyclohexadiene-1,2-diol + NAD+ (R06783, EC 1.14.12.19). Catalysed by 3-phenylpropionate/trans-cinnamate dioxygenase ferredoxin reductase component: ARUE_c12980, ARUE_c18900, ARUE_c28650; 3-phenylpropionate/trans-cinnamate dioxygenase ferredoxin component: ARUE_c22620.
Acetate <=> Acetyl-CoA. ATP + Acetate + CoA <=> AMP + Diphosphate + Acetyl-CoA (R00235, EC 6.2.1.1). Catalysed by acetyl-CoA synthetase: acsm (ARUE_c04800), acsA (ARUE_c34910).
Formate + Tetrahydrofolate <=> 10-Formyltetrahydrofolate. Tetrahydrofolate + Formate + ATP <=> ADP + Orthophosphate + 10-Formyltetrahydrofolate (R00943, EC 6.3.4.3). Catalysed by formate--tetrahydrofolate ligase: fhs (ARUE_c30430).
10-Formyltetrahydrofolate <=> 5,10-Methenyltetrahydrofolate. 5,10-Methenyltetrahydrofolate + H2O <=> 10-Formyltetrahydrofolate + H+ (R01655, EC 3.5.4.9). Catalysed by methylenetetrahydrofolate dehydrogenase (NADP+) / methenyltetrahydrofolate cyclohydrolase: folD1 (ARUE_c04510), folD2 (ARUE_c11640).
5,10-Methenyltetrahydrofolate <=> 5,10-Methylenetetrahydrofolate. 5,10-Methylenetetrahydrofolate + NADP+ <=> 5,10-Methenyltetrahydrofolate + NADPH (R01220, EC 1.5.1.5). Catalysed by methylenetetrahydrofolate dehydrogenase (NADP+) / methenyltetrahydrofolate cyclohydrolase: folD1, folD2.
(2R)-3-Sulfolactate <=> 3-Sulfopyruvate. (2R)-3-Sulfolactate + NAD+ <=> 3-Sulfopyruvate + NADH + H+ (R07136, EC 1.1.1.37). Catalysed by malate dehydrogenase: mdh.
L-Aspartate <=> 4-Phospho-L-aspartate. ATP + L-Aspartate <=> ADP + 4-Phospho-L-aspartate (R00480, EC 2.7.2.4). Catalysed by aspartate kinase: ask (ARUE_c06250).
4-Phospho-L-aspartate <=> L-Aspartate 4-semialdehyde. L-Aspartate 4-semialdehyde + Orthophosphate + NADP+ <=> 4-Phospho-L-aspartate + NADPH + H+ (R02291, EC 1.2.1.11). Catalysed by aspartate-semialdehyde dehydrogenase: asd (ARUE_c31430).
2-Hydroxy-5-carboxymethylmuconate semialdehyde <=> 5-Carboxymethyl-2-hydroxymuconate. 2-Hydroxy-5-carboxymethylmuconate semialdehyde + NAD+ + H2O <=> 5-Carboxymethyl-2-hydroxymuconate + NADH + H+ (R04418, EC 1.2.1.60). Catalysed by 5-carboxymethyl-2-hydroxymuconic-semialdehyde dehydrogenase: hpcC (ARUE_c40600).
L-Ribulose 5-phosphate <=> D-Xylulose 5-phosphate (R05850, EC 5.1.3.4). Catalysed by L-ribulose-5-phosphate 4-epimerase: ulaF (ARUE_c38430).
D-Galacturonate <=> D-Tagaturonate (R01983, EC 5.3.1.12). Catalysed by glucuronate isomerase: uxaC (ARUE_c04980).
3-Oxopropanoate <=> Acetyl-CoA. 3-Oxopropanoate + CoA + NAD+ <=> Acetyl-CoA + CO2 + NADH + H+ (R00705, EC 1.2.1.18, 1.2.1.27). Catalysed by malonate-semialdehyde dehydrogenase (acetylating) / methylmalonate-semialdehyde dehydrogenase: mmsA (ARUE_c04690), iolA1 (ARUE_c20730), iolA2 (ARUE_c21330).
3-Oxopropanoate <=> Acetyl-CoA. 3-Oxopropanoate + CoA + NADP+ <=> Acetyl-CoA + CO2 + NADPH + H+ (R00706, EC 1.2.1.18). Catalysed by malonate-semialdehyde dehydrogenase (acetylating) / methylmalonate-semialdehyde dehydrogenase: mmsA, iolA1, iolA2.
2-Oxo-2,3-dihydrofuran-5-acetate <=> 3-Oxoadipate. 2-Oxo-2,3-dihydrofuran-5-acetate + H2O <=> 3-Oxoadipate (R02991, EC 3.1.1.24). Catalysed by 3-oxoadipate enol-lactonase: pcaD (ARUE_c41840).
Acetaldehyde <=> Acetate. Acetaldehyde + NAD+ + H2O <=> Acetate + NADH + H+ (R00710, EC 1.2.1.3). Catalysed by aldehyde dehydrogenase (NAD+): ARUE_c18820.
Acetaldehyde <=> Acetate. Acetaldehyde + NADP+ + H2O <=> Acetate + NADPH + H+ (R00711, EC 1.2.1.-). Catalysed by aldehyde dehydrogenase: ARUE_c32130.
Glycolate <=> Glyoxylate. Glycolate + Oxygen <=> Glyoxylate + Hydrogen peroxide (R00475, EC 1.1.3.15). Catalysed by glycolate dehydrogenase FAD-linked subunit: ARUE_c08750.
Glycolate <=> Glyoxylate. Glycolate + Acceptor <=> Glyoxylate + Reduced acceptor (R00476, EC 1.1.99.14). Catalysed by glycolate dehydrogenase FAD-linked subunit: ARUE_c08750.
Glycolate <=> Glyoxylate. Glycolate + NAD+ <=> Glyoxylate + NADH + H+ (R00717, EC 1.1.1.26). Catalysed by glyoxylate reductase: gyaR, ARUE_c42790.
(S)-Malate <=> Glyoxylate. (S)-Malate + CoA <=> Acetyl-CoA + H2O + Glyoxylate (R00472, EC 2.3.3.9). Catalysed by malate synthase: ARUE_c06830, ARUE_c35440.
Pyruvate <=> Phosphoenolpyruvate. ATP + Pyruvate <=> ADP + Phosphoenolpyruvate (R00200, EC 2.7.1.40). Catalysed by pyruvate kinase: pyk (ARUE_c17470).
Pyruvate <=> Acetyl-CoA. Pyruvate + CoA + NAD+ <=> Acetyl-CoA + CO2 + NADH + H+ (R00209, EC 1.2.1.104). Catalysed by pyruvate dehydrogenase E1 component: aceE1 (ARUE_c20450), aceE2 (ARUE_c25880), aceE3 (ARUE_c35260); dihydrolipoyl dehydrogenase: bfmBC (ARUE_c16600); pyruvate dehydrogenase E2 component (dihydrolipoyllysine-residue acetyltransferase): dltA (ARUE_c16590).
Pyruvate + Succinate semialdehyde <=> 2,4-Dihydroxyhept-2-enedioate. Succinate semialdehyde + Pyruvate <=> 2,4-Dihydroxyhept-2-enedioate (R01647, EC 4.1.2.52). Catalysed by 4-hydroxy-2-oxoheptanedioate aldolase: hpcH (ARUE_c40570).
Succinate semialdehyde <=> Succinate. Succinate semialdehyde + NAD+ + H2O <=> Succinate + NADH + H+ (R00713, EC 1.2.1.16). Catalysed by succinate-semialdehyde dehydrogenase / glutarate-semialdehyde dehydrogenase: gabD1, gabD2, gabD3, ARUE_c18110, gabD4.
Succinate semialdehyde <=> Succinate. Succinate semialdehyde + NADP+ + H2O <=> Succinate + NADPH + H+ (R00714, EC 1.2.1.16, 1.2.1.79). Catalysed by succinate-semialdehyde dehydrogenase / glutarate-semialdehyde dehydrogenase: gabD1, gabD2, gabD3, ARUE_c18110, gabD4.
(S)-3-Hydroxybutanoyl-CoA <=> Acetoacetyl-CoA. (S)-3-Hydroxybutanoyl-CoA + NADP+ <=> Acetoacetyl-CoA + NADPH + H+ (R01976, EC 1.1.1.157). Catalysed by 3-hydroxybutyryl-CoA dehydrogenase: ARUE_c10570, hbd.
Oxaloacetate <=> Phosphoenolpyruvate. GTP + Oxaloacetate <=> GDP + Phosphoenolpyruvate + CO2 (R00431, EC 4.1.1.32). Catalysed by phosphoenolpyruvate carboxykinase (GTP): pckG (ARUE_c07830).
Oxaloacetate <=> Phosphoenolpyruvate. ITP + Oxaloacetate <=> IDP + Phosphoenolpyruvate + CO2 (R00726, EC 4.1.1.32). Catalysed by phosphoenolpyruvate carboxykinase (GTP): pckG.
Adipate semialdehyde <=> Adipate. Adipate semialdehyde + NADP+ + H2O <=> Adipate + NADPH + H+ (R05099, EC 1.2.1.4). Catalysed by NADP-dependent aldehyde dehydrogenase: aldH (ARUE_c34530).
L-Glutamate <=> L-Glutamine. 2 L-Glutamate + NADP+ <=> L-Glutamine + 2-Oxoglutarate + NADPH + H+ (R00114, EC 1.4.1.13). Catalysed by glutamate synthase (NADPH) large chain: ARUE_c17450; glutamate synthase (NADPH) small chain: ARUE_c17460.
L-Glutamate <=> 2-Oxoglutarate. L-Glutamate + NAD+ + H2O <=> 2-Oxoglutarate + Ammonia + NADH + H+ (R00243, EC 1.4.1.2). Catalysed by glutamate dehydrogenase: gdhB1 (ARUE_c03750), gdhB2 (ARUE_c28390).
2-Oxoglutarate <=> Succinyl-CoA. 2-Oxoglutarate + CoA + NAD+ <=> Succinyl-CoA + CO2 + NADH + H+ (R08549, EC 1.2.1.105). Catalysed by dihydrolipoyl dehydrogenase: bfmBC; multifunctional 2-oxoglutarate metabolism enzyme: kgd (ARUE_c27920).
L-Glutamate <=> 4-Aminobutanoate. L-Glutamate <=> 4-Aminobutanoate + CO2 (R00261, EC 4.1.1.15). Catalysed by glutamate decarboxylase: gadB (ARUE_c41120).
4-Aminobutanoate <=> Succinate semialdehyde. 4-Aminobutanoate + 2-Oxoglutarate <=> Succinate semialdehyde + L-Glutamate (R01648, EC 2.6.1.19). Catalysed by 4-aminobutyrate aminotransferase: ARUE_c21120; 4-aminobutyrate aminotransferase / (S)-3-amino-2-methylpropionate transaminase / 5-aminovalerate transaminase: gabT.
L-Glutamate <=> L-Glutamyl-tRNA(Glu). tRNA(Glu) + L-Glutamate + ATP <=> L-Glutamyl-tRNA(Glu) + Diphosphate + AMP (R05578, EC 6.1.1.17). Catalysed by glutamyl-tRNA synthetase: gltX (ARUE_c26490), ARUE_c39450.
L-Glutamyl-tRNA(Glu) <=> (S)-4-Amino-5-oxopentanoate. L-Glutamyl-tRNA(Glu) + NADPH + H+ <=> (S)-4-Amino-5-oxopentanoate + tRNA(Glu) + NADP+ (R04109, EC 1.2.1.70). Catalysed by glutamyl-tRNA reductase: hemA (ARUE_c29090).
(S)-4-Amino-5-oxopentanoate <=> 5-Aminolevulinate. 5-Aminolevulinate <=> (S)-4-Amino-5-oxopentanoate (R02272, EC 5.4.3.8). Catalysed by glutamate-1-semialdehyde 2,1-aminomutase: hemL1 (ARUE_c18050), hemL2 (ARUE_c29000).
5-Aminolevulinate <=> Porphobilinogen. 2 5-Aminolevulinate <=> Porphobilinogen + 2 H2O (R00036, EC 4.2.1.24). Catalysed by porphobilinogen synthase: hemB (ARUE_c29020).
Porphobilinogen <=> Hydroxymethylbilane. 4 Porphobilinogen + H2O <=> Hydroxymethylbilane + 4 Ammonia (R00084, EC 2.5.1.61). Catalysed by hydroxymethylbilane synthase: hemC (ARUE_c29040).
